Amino sugar and nucleotide sugar metabolism in Bacillus subtilis subsp. subtilis str. 168
Subsystem of Bacillus_subtilis_subsp._subtilis_str._168_SEED_model (yw595/SEED), a genome-scale metabolic model of Bacillus subtilis subsp. subtilis str. 168. It holds 12 reactions and 12 genes.
The model file names no subsystems; reactions are grouped by the subsystem or pathway that their identifiers have in BiGG, VMH, KEGG or MetaCyc, so a group may be only a fragment of its pathway.

1. N-Acetyl-D-glucosamine-6-phosphate amidohydrolase, EC 3.5.1.25
   H2O + N-Acetyl-D-glucosamine 6-phosphate <=> Acetate + D-Glucosamine phosphate  (cytosol)
   Genes: peg.3507

2. D-Glucosamine-6-phosphate ketol-isomerase(deaminating), EC 3.5.99.6
   H2O + D-Glucosamine phosphate => NH3 + D-fructose-6-phosphate  (cytosol)
   Genes: (peg.3508) or (peg.237)

3. D-Glucosamine 1-phosphate 1,6-phosphomutase, EC 5.4.2.2
   D-Glucosamine1-phosphate <=> D-Glucosamine phosphate  (cytosol)
   Genes: peg.177

4. Acetyl-CoA:D-glucosamine-1-phosphate N-acetyltransferase, EC 2.3.1.4
   Acetyl-CoA + D-Glucosamine1-phosphate => CoA + H+ + N-Acetyl-D-glucosamine1-phosphate  (cytosol)
   Genes: peg.50

5. UTP:N-acetyl-alpha-D-glucosamine-1-phosphate uridylyltransferase, EC 2.7.7.23
   UTP + N-Acetyl-D-glucosamine1-phosphate <=> PPi + UDP-N-acetylglucosamine  (cytosol)
   Genes: peg.50

6. UDP-N-acetyl-D-glucosamine 2-epimerase, EC 5.1.3.14
   UDP-N-acetylglucosamine <=> UDP-N-acetyl-D-mannosamine  (cytosol)
   Genes: peg.3572

7. UDP-N-acetyl-D-glucosamine 2-epimerase, EC 5.1.3.14
   H2O + UDP-N-acetylglucosamine <=> UDP + N-Acetyl-D-mannosamine  (cytosol)
   Genes: peg.3572

8. N-Acetylneuraminate pyruvate-lyase (pyruvate-phosphorylating), EC 2.5.1.56
   H2O + Phosphoenolpyruvate + N-Acetyl-D-mannosamine => Phosphate + H+ + Neu5Ac  (cytosol)
   Genes: unknown gene

9. UDP-N-acetyl-D-glucosamine 4-epimerase, EC 5.1.3.7
   UDP-N-acetylglucosamine <=> UDP-N-acetyl-D-galactosamine  (cytosol)
   Genes: (peg.3891) or (peg.3090)

10. Phosphoenolpyruvate:UDP-N-acetyl-D-glucosamine, EC 2.5.1.7
   UDP-N-acetylglucosamine + Phosphoenolpyruvate <=> Phosphate + H+ + UDP-N-acetylglucosamine enolpyruvate  (cytosol)
   Genes: (peg.3717) or (peg.3683)

11. UDP-N-acetylmuramate:NADP+ oxidoreductase, EC 1.1.1.158, 1.3.1.98
   NADPH + H+ + UDP-N-acetylglucosamine enolpyruvate => NADP + UDP-MurNAc  (cytosol)
   Genes: peg.1525

12. Hexosaminidase, EC 3.2.1.52
   H2O + Chitobiose <=> 2 N-Acetyl-D-glucosamine  (cytosol)
   Genes: peg.3585